# Biosynthesis of secondary metabolites - Pimephales promelas (fathead minnow) (part 3 of 3)
KEGG pathway pprm01110
Organism: Pimephales promelas (fathead minnow) (Eukaryotes > Animals > Fishes > Cypriniformes)
Projected from a reference pathway through KEGG orthologs, so not all of it need apply to this organism.

Further reactions
- N6-(L-1,3-Dicarboxypropyl)-L-lysine <=> L-Lysine. N6-(L-1,3-Dicarboxypropyl)-L-lysine + NADP+ + H2O <=> L-Lysine + 2-Oxoglutarate + NADPH + H+ (R00716, EC 1.5.1.8). Catalysed by alpha-aminoadipic semialdehyde synthase: aass.
- L-2-Aminoadipate <=> L-2-Aminoadipate 6-semialdehyde. L-2-Aminoadipate 6-semialdehyde + NAD+ + H2O <=> L-2-Aminoadipate + NADH + H+ (R03102, EC 1.2.1.31). Catalysed by aldehyde dehydrogenase family 7 member A1: aldh7a1.
- L-2-Aminoadipate <=> L-2-Aminoadipate 6-semialdehyde. L-2-Aminoadipate 6-semialdehyde + NADP+ + H2O <=> L-2-Aminoadipate + NADPH + H+ (R03103, EC 1.2.1.31). Catalysed by aldehyde dehydrogenase family 7 member A1: aldh7a1.
- Cephalosporin C <=> (7R)-7-(5-Carboxy-5-oxopentanoyl)aminocephalosporinate. Cephalosporin C + H2O + Oxygen <=> (7R)-7-(5-Carboxy-5-oxopentanoyl)aminocephalosporinate + Ammonia + Hydrogen peroxide (R07400, EC 1.4.3.3). Catalysed by D-amino-acid oxidase: dao.2 (120469669).
- S-Adenosyl-L-methionine <=> S-Adenosylmethioninamine. S-Adenosyl-L-methionine + H+ <=> S-Adenosylmethioninamine + CO2 (R00178, EC 4.1.1.50). Catalysed by S-adenosylmethionine decarboxylase: amd1 (120475535).
- L-Arginine <=> Urea + L-Ornithine. L-Arginine + H2O <=> L-Ornithine + Urea (R00551, EC 3.5.3.1). Catalysed by arginase: arg1 (120466905), arg2 (120479554).
- L-Arginine <=> L-Citrulline. 2 L-Arginine + 4 Oxygen + 3 NADPH + 3 H+ <=> 2 Nitric oxide + 2 L-Citrulline + 3 NADP+ + 4 H2O (R00557, EC 1.14.13.39). Catalysed by nitric-oxide synthase, brain: nos1 (120470411); nitric-oxide synthase, inducible: nos2a (120461686), nos2b (120473191).
- Propanoyl-CoA <=> (S)-Methylmalonyl-CoA. ATP + Propanoyl-CoA + HCO3- <=> ADP + Orthophosphate + (S)-Methylmalonyl-CoA (R01859, EC 6.4.1.3). Catalysed by propionyl-CoA carboxylase alpha subunit: pcca (120479748); propionyl-CoA carboxylase beta subunit: pccb (120482261).
- Isocitrate <=> 2-Oxoglutarate. Isocitrate + NAD+ <=> 2-Oxoglutarate + CO2 + NADH + H+ (R00709, EC 1.1.1.41). Catalysed by isocitrate dehydrogenase (NAD+): idh3a (120460190), idh3g (120463256), idh3b (120490745).
- Isocitrate <=> Oxalosuccinate. Isocitrate + NADP+ <=> Oxalosuccinate + NADPH + H+ (R01899, EC 1.1.1.42). Catalysed by isocitrate dehydrogenase: idh1 (120486528), idh2 (120487637).
- Oxalosuccinate <=> 2-Oxoglutarate. Oxalosuccinate <=> 2-Oxoglutarate + CO2 (R00268, EC 1.1.1.42). Catalysed by isocitrate dehydrogenase: idh1, idh2.
- (S)-Malate <=> Fumarate. (S)-Malate <=> Fumarate + H2O (R01082, EC 4.2.1.2). Catalysed by fumarate hydratase, class II: fh (120462690).
- D-Glucose 1-phosphate <=> alpha-D-Glucose 6-phosphate (R00959, EC 5.4.2.2). Catalysed by phosphoglucomutase: 120471383, pgm1 (120493085); phosphoglucomutase / phosphopentomutase: pgm2 (120493272).
- alpha-D-Glucose 6-phosphate <=> beta-D-Glucose 6-phosphate (R02739, EC 5.3.1.9). Catalysed by glucose-6-phosphate isomerase: gpia (120468185), gpib (120487590).
- beta-D-Glucose 6-phosphate <=> D-Glucono-1,5-lactone 6-phosphate. beta-D-Glucose 6-phosphate + NADP+ <=> D-Glucono-1,5-lactone 6-phosphate + NADPH + H+ (R02736, EC 1.1.1.363, 1.1.1.49). Catalysed by glucose-6-phosphate 1-dehydrogenase: g6pd (120488160); hexose-6-phosphate dehydrogenase: h6pd (120459825).
- D-Glucono-1,5-lactone 6-phosphate <=> 6-Phospho-D-gluconate. D-Glucono-1,5-lactone 6-phosphate + H2O <=> 6-Phospho-D-gluconate (R02035, EC 3.1.1.31). Catalysed by 6-phosphogluconolactonase: pgls (120473049); hexose-6-phosphate dehydrogenase: h6pd.
- 6-Phospho-D-gluconate <=> D-Ribulose 5-phosphate. 6-Phospho-D-gluconate + NADP+ <=> D-Ribulose 5-phosphate + CO2 + NADPH + H+ (R01528, EC 1.1.1.44). Catalysed by 6-phosphogluconate dehydrogenase: pgd (120463712).
- 6-Phospho-D-gluconate <=> D-Ribulose 5-phosphate. 6-Phospho-D-gluconate + NAD+ <=> D-Ribulose 5-phosphate + CO2 + NADH + H+ (R10221, EC 1.1.1.343). Catalysed by 6-phosphogluconate dehydrogenase: pgd.
- beta-D-Glucose 6-phosphate <=> D-Glucono-1,5-lactone 6-phosphate. beta-D-Glucose 6-phosphate + NAD+ <=> D-Glucono-1,5-lactone 6-phosphate + NADH + H+ (R10907, EC 1.1.1.363). Catalysed by glucose-6-phosphate 1-dehydrogenase: g6pd.
- alpha-D-Glucose 6-phosphate <=> beta-D-Fructose 6-phosphate (R02740, EC 5.3.1.9). Catalysed by glucose-6-phosphate isomerase: gpia, gpib.
- alpha-D-Glucose 6-phosphate <=> D-Fructose 6-phosphate (R13199, EC 5.3.1.9). Catalysed by glucose-6-phosphate isomerase: gpia, gpib.
- D-Glucose 1-phosphate <=> D-Glucose 6-phosphate (R08639, EC 5.4.2.2). Catalysed by phosphoglucomutase: 120471383, pgm1.
- D-Glucose 6-phosphate <=> D-Glucose. ATP + D-Glucose <=> ADP + D-Glucose 6-phosphate (R00299, EC 2.7.1.1, 2.7.1.2). Catalysed by hexokinase: hk2 (120469620), hkdc1 (120479693), hk1 (120479694); glucokinase: gck (120473515).
- D-Glucono-1,5-lactone <=> D-Gluconic acid. D-Glucono-1,5-lactone + H2O <=> D-Gluconic acid (R01519, EC 3.1.1.17). Catalysed by gluconolactonase: rgn (120491621).
- D-Glucose 6-phosphate <=> D-Glucose. D-Glucose 6-phosphate + H2O <=> D-Glucose + Orthophosphate (R00303, EC 3.1.3.9). Catalysed by glucose-6-phosphatase: g6pc3 (120468999), 120469029, g6pc1a.2 (120474484), g6pc1a.1 (120474485).
- D-Glucose 6-phosphate <=> D-Fructose 6-phosphate (R00771, EC 5.3.1.9). Catalysed by glucose-6-phosphate isomerase: gpia, gpib.
- D-Glucose 6-phosphate <=> 1D-myo-Inositol 3-phosphate (R07324, EC 5.5.1.4). Catalysed by myo-inositol-1-phosphate synthase: 120471318.
- 1D-myo-Inositol 3-phosphate <=> myo-Inositol. 1D-myo-Inositol 3-phosphate + H2O <=> myo-Inositol + Orthophosphate (R01187, EC 3.1.3.25). Catalysed by myo-inositol-1(or 4)-monophosphatase: impa2 (120475746), impa1 (120482860).
- Starch <=> D-Glucose 1-phosphate. Starch + Orthophosphate <=> Amylose + D-Glucose 1-phosphate (R02111, EC 2.4.1.1). Catalysed by glycogen phosphorylase: pygmb (120462615), pygl (120467723), pygb (120478349), pygma (120494591); glycogen debranching enzyme: aglb (120478505), agla (120481972).
- Starch <=> Maltose + Dextrin. Starch <=> Dextrin + Maltose (R02112, EC 3.2.1.1). Catalysed by alpha-amylase: amy2al1 (120475858), amy2a (120482876).
- Maltodextrin <=> Maltose. Maltodextrin + H2O <=> Maltose (R11262, EC 3.2.1.1). Catalysed by alpha-amylase: amy2al1, amy2a.
- alpha,alpha-Trehalose <=> D-Glucose. alpha,alpha-Trehalose + H2O <=> 2 D-Glucose (R00010, EC 3.2.1.28). Catalysed by alpha,alpha-trehalase: treh (120459946).
- Succinate <=> Succinyl-CoA. GTP + Succinate + CoA <=> GDP + Orthophosphate + Succinyl-CoA (R00432, EC 6.2.1.4). Catalysed by succinyl-CoA synthetase alpha subunit: suclg1 (120491450); succinyl-CoA synthetase beta subunit: suclg2 (120480302), sucla2 (120491680).
- Succinate <=> Succinyl-CoA. ITP + Succinate + CoA <=> IDP + Orthophosphate + Succinyl-CoA (R00727, EC 6.2.1.4). Catalysed by succinyl-CoA synthetase alpha subunit: suclg1; succinyl-CoA synthetase beta subunit: suclg2, sucla2.
- Succinate <=> Fumarate. Quinone + Succinate <=> Hydroquinone + Fumarate (R02164, EC 1.3.5.1). Catalysed by succinate dehydrogenase (ubiquinone) flavoprotein subunit: sdha (120483610); succinate dehydrogenase (ubiquinone) iron-sulfur subunit: 120462917, sdhb (120486475); succinate dehydrogenase (ubiquinone) cytochrome b560 subunit: sdhc (120495458); succinate dehydrogenase (ubiquinone) membrane anchor subunit: sdhdb (120478919).
- L-Threonine <=> Glycine. L-Threonine <=> Glycine + Acetaldehyde (R00751, EC 4.1.2.48). Catalysed by threonine aldolase: tha1 (120474672), 120474673.
- L-Threonine <=> 2-Oxobutanoate. L-Threonine <=> 2-Oxobutanoate + Ammonia (R00996, EC 4.3.1.19). Catalysed by threonine dehydratase: 120460881; L-serine/L-threonine ammonia-lyase: sdsl.
- Fe-coproporphyrin III <=> Coproporphyrin III. Fe-coproporphyrin III + 2 H+ <=> Coproporphyrin III + Fe2+ (R11329, EC 4.99.1.9). Catalysed by protoporphyrin/coproporphyrin ferrochelatase: fech.
- Aminofructose 6-phosphate <=> Iminoerythrose 4-phosphate. Aminofructose 6-phosphate + D-Ribose 5-phosphate <=> Iminoerythrose 4-phosphate + Sedoheptulose 7-phosphate (R06590, EC 2.2.1.1). Catalysed by transketolase: tktb, tkta.
- Cadaverine <=> 5-Aminopentanal. Cadaverine + H2O + Oxygen <=> 5-Aminopentanal + Ammonia + Hydrogen peroxide (R06740, EC 1.4.3.21). Catalysed by primary-amine oxidase: aoc2.
- AMP <=> ADP. ADP + H2O <=> AMP + Orthophosphate (R00122, EC 3.6.1.5). Catalysed by apyrase: entpd1, entpd8, entpd3.
- AMP <=> ADP. ATP + AMP <=> 2 ADP (R00127, EC 2.7.4.3). Catalysed by adenylate kinase: ak8 (120469425), ak5 (120471426), ak1 (120471899), ak7b (120478810), ak5l (120479860), ak2 (120485393), ak4 (120493135), ak7a (120493320); adenylate kinase: ak6 (120470037); adenylate/nucleoside-diphosphate kinase: ak9.
- AMP <=> IMP. AMP + H2O <=> IMP + Ammonia (R00181, EC 3.5.4.6). Catalysed by AMP deaminase: ampd2b (120469107), ampd1 (120474684), ampd2a (120486428), ampd3a (120492690), ampd3b (120494106), 120494107.
- IMP <=> 1-(5'-Phosphoribosyl)-5-formamido-4-imidazolecarboxamide. IMP + H2O <=> 1-(5'-Phosphoribosyl)-5-formamido-4-imidazolecarboxamide (R01127, EC 3.5.4.10). Catalysed by phosphoribosylaminoimidazolecarboxamide formyltransferase / IMP cyclohydrolase: atic (120494773).
- IMP <=> Xanthosine 5'-phosphate. IMP + NAD+ + H2O <=> Xanthosine 5'-phosphate + NADH + H+ (R01130, EC 1.1.1.205). Catalysed by IMP dehydrogenase: impdh1a (120462079), impdh1b (120476979), impdh2 (120483656).
- Xanthosine 5'-phosphate <=> Xanthine. Xanthosine 5'-phosphate + Diphosphate <=> Xanthine + 5-Phospho-alpha-D-ribose 1-diphosphate (R02142, EC 2.4.2.8). Catalysed by hypoxanthine phosphoribosyltransferase: hprt1l (120468125), hprt1 (120475019).
- Xanthosine 5'-phosphate <=> Xanthosine. Xanthosine 5'-phosphate + H2O <=> Xanthosine + Orthophosphate (R02719, EC 3.1.3.5). Catalysed by 5'-nucleotidase: nt5c2b (120468802), nt5c1ab (120475764), nt5c1ba (120479810), nt5c2a (120479842), nt5m (120480882), nt5c2l1 (120482515), nt5c1aa (120485309), nt5c1bb (120494244); 5'-nucleotidase: nt5e (120495496).
- Xanthosine <=> Xanthine. Xanthosine + Orthophosphate <=> Xanthine + alpha-D-Ribose 1-phosphate (R02297, EC 2.4.2.1). Catalysed by purine-nucleoside phosphorylase: pnp5a (120469902), pnp5b (120471302), pnp4b (120484680), pnp6 (120487831), pnp4a (120495295).
- AMP <=> ADP. Nucleoside triphosphate + AMP <=> NDP + ADP (R00333, EC 2.7.4.10). Catalysed by nucleoside-triphosphate--adenylate kinase: ak3 (120482406).
- L-Asparagine <=> L-Aspartate. L-Asparagine + H2O <=> L-Aspartate + Ammonia (R00485, EC 3.5.1.1). Catalysed by L-asparaginase / beta-aspartyl-peptidase: 120475767, si:dkey-103j14.5 (120479601), asrgl1 (120479898).
- Sulfate <=> Adenylyl sulfate. ATP + Sulfate <=> Diphosphate + Adenylyl sulfate (R00529, EC 2.7.7.4). Catalysed by 3'-phosphoadenosine 5'-phosphosulfate synthase: papss2a (120467067), papss2b (120490699), papss1 (120491096).
- L-Asparagine <=> L-Aspartate. ATP + L-Aspartate + L-Glutamine + H2O <=> AMP + Diphosphate + L-Asparagine + L-Glutamate (R00578, EC 6.3.5.4). Catalysed by asparagine synthase (glutamine-hydrolysing): 120478475, 120478894.
- N-Acetylornithine <=> L-Ornithine. N-Acetylornithine + H2O <=> Acetate + L-Ornithine (R00669, EC 3.5.1.14). Catalysed by aminoacylase: acy1 (120468729).
- (S)-Lactate <=> Pyruvate. (S)-Lactate + NAD+ <=> Pyruvate + NADH + H+ (R00703, EC 1.1.1.27). Catalysed by L-lactate dehydrogenase: ldhbb (120471965), ldha (120473339), ldhba (120477049).
- Ethanol <=> Acetaldehyde. Ethanol + NADP+ <=> Acetaldehyde + NADPH + H+ (R00746, EC 1.1.1.2). Catalysed by alcohol dehydrogenase (NADP+): akr1a1b (120460100).
- Ethanol <=> Acetaldehyde. Ethanol + NAD+ <=> Acetaldehyde + NADH + H+ (R00754, EC 1.1.1.1). Catalysed by S-(hydroxymethyl)glutathione dehydrogenase / alcohol dehydrogenase: adh5 (120460827), 120474335, 120479546.
- 5-Phosphoribosylamine <=> 5-Phospho-alpha-D-ribose 1-diphosphate. 5-Phosphoribosylamine + Diphosphate + L-Glutamate <=> L-Glutamine + 5-Phospho-alpha-D-ribose 1-diphosphate + H2O (R01072, EC 2.4.2.14). Catalysed by amidophosphoribosyltransferase: ppat (120493432).
- L-Leucine <=> 4-Methyl-2-oxopentanoate. L-Leucine + 2-Oxoglutarate <=> 4-Methyl-2-oxopentanoate + L-Glutamate (R01090, EC 2.6.1.42). Catalysed by branched-chain amino acid aminotransferase: bcat1, bcat2.
- Butanoyl-CoA <=> Crotonoyl-CoA. Butanoyl-CoA + FAD <=> FADH2 + Crotonoyl-CoA (R01175, EC 1.3.3.6, 1.3.8.1, 1.3.8.7). Catalysed by acyl-CoA oxidase: acox1, acox3; butyryl-CoA dehydrogenase: acads (120482646); acyl-CoA dehydrogenase: acadm (120482236); short-chain 2-methylacyl-CoA dehydrogenase: acadsb (120487121), 120487376.
- alpha-D-Glucose <=> beta-D-Glucose (R01602, EC 5.1.3.3). Catalysed by aldose 1-epimerase: galm (120479757).
- beta-D-Glucose <=> beta-D-Glucose 6-phosphate. ATP + beta-D-Glucose <=> ADP + beta-D-Glucose 6-phosphate (R01600, EC 2.7.1.1, 2.7.1.2). Catalysed by hexokinase: hk2, hkdc1, hk1; glucokinase: gck.
- beta-D-Glucose <=> beta-D-Glucose 6-phosphate. beta-D-Glucose + ADP <=> beta-D-Glucose 6-phosphate + AMP (R09086, EC 2.7.1.147). Catalysed by ADP-dependent glucokinase: adpgk (120460371), adpgk2 (120480390).
- alpha-D-Glucose <=> alpha-D-Glucose 6-phosphate. ATP + alpha-D-Glucose <=> ADP + alpha-D-Glucose 6-phosphate (R01786, EC 2.7.1.1, 2.7.1.2). Catalysed by hexokinase: hk2, hkdc1, hk1; glucokinase: gck.
- (S)-3-Hydroxybutanoyl-CoA <=> Acetoacetyl-CoA. (S)-3-Hydroxybutanoyl-CoA + NAD+ <=> Acetoacetyl-CoA + NADH + H+ (R01975, EC 1.1.1.35). Catalysed by 3-hydroxyacyl-CoA dehydrogenase: hadh (120491177); enoyl-CoA hydratase / 3-hydroxyacyl-CoA dehydrogenase / 3,2-trans-enoyl-CoA isomerase: ehhadh (120487255).
- 2-Hexaprenyl-3-methyl-5-hydroxy-6-methoxy-1,4-benzoquinone <=> Ubiquinone-6. 2-Hexaprenyl-3-methyl-5-hydroxy-6-methoxy-1,4-benzoquinone + S-Adenosyl-L-methionine <=> Ubiquinone-6 + S-Adenosyl-L-homocysteine (R02175, EC 2.1.1.64). Catalysed by polyprenyldihydroxybenzoate methyltransferase / 3-demethylubiquinol 3-O-methyltransferase: coq3.
- Bilirubin <=> Bilirubin beta-diglucuronide. 2 UDP-glucuronate + Bilirubin <=> 2 UDP + Bilirubin beta-diglucuronide (R02389, EC 2.4.1.17). Catalysed by glucuronosyltransferase: 120462993, 120462994, 120466886, 120467027, 120467028, ugt5a1 (120469192), ugt5a5 (120469193), ugt5a2 (120469194), 120469683, ugt5g1 (120470231), 120472094, 120473876, 120473877, ugt5e1 (120473987), ugt5d1 (120476486), ugt1b1 (120480385), 120480387, 120480388, ugt5g2 (120481845), 120487361, ugt5f1 (120487573), 120488192.
- Bilirubin beta-diglucuronide <=> D-Urobilinogen. Bilirubin beta-diglucuronide + 2 H2O + 3 Reduced acceptor <=> D-Urobilinogen + 2 D-Glucuronate + 3 Acceptor (R04979, EC 3.2.1.31). Catalysed by beta-glucuronidase: gusb (120471679).
- Prunasin <=> Mandelonitrile. Prunasin + H2O <=> Mandelonitrile + D-Glucose (R02558, EC 3.2.1.21). Catalysed by beta-glucosidase: gba3.
- Long-chain acyl-CoA <=> Long-chain fatty acid. Long-chain acyl-CoA + H2O <=> Long-chain fatty acid + CoA (R09450, EC 3.1.2.2). Catalysed by acyl-coenzyme A thioesterase 1/2/4: acot19 (120459102), acot20 (120493728), 120493729; acyl-coenzyme A thioesterase THEM4: them4 (120495045); acyl-coenzyme A thioesterase 7: acot7 (120473773).
- Long-chain acyl-CoA <=> Long-chain alcohol. Long-chain acyl-CoA + 2 NADPH + 2 H+ <=> Long-chain alcohol + 2 NADP+ + CoA (R10104, EC 1.2.1.84). Catalysed by alcohol-forming fatty acyl-CoA reductase: far1 (120460284), si:dkey-97m3.1 (120470932).
- Prunasin <=> Amygdalin. Prunasin + D-Glucose <=> Amygdalin + H2O (R02985, EC 3.2.1.21). Catalysed by beta-glucosidase: gba3.
- (S)-3-Hydroxybutanoyl-CoA <=> Crotonoyl-CoA. (S)-3-Hydroxybutanoyl-CoA <=> Crotonoyl-CoA + H2O (R03026, EC 4.2.1.17). Catalysed by enoyl-CoA hydratase: echs1 (120480023); enoyl-CoA hydratase / 3-hydroxyacyl-CoA dehydrogenase / 3,2-trans-enoyl-CoA isomerase: ehhadh; enoyl-CoA hydratase / long-chain 3-hydroxyacyl-CoA dehydrogenase: hadhaa (120460162), hadhab (120476495).
- (S)-2-Methylbutanoyl-CoA <=> 2-Methylbut-2-enoyl-CoA. (S)-2-Methylbutanoyl-CoA + Acceptor <=> 2-Methylbut-2-enoyl-CoA + Reduced acceptor (R03172, EC 1.3.8.1, 1.3.8.5, 1.3.8.7). Catalysed by butyryl-CoA dehydrogenase: acads; acyl-CoA dehydrogenase: acadm; short-chain 2-methylacyl-CoA dehydrogenase: acadsb, 120487376.
- Links (S)-2-Methylbutanoyl-CoA and CoA. (S)-2-Methylbutanoyl-CoA + Enzyme N6-(dihydrolipoyl)lysine <=> CoA + [Dihydrolipoyllysine-residue (2-methylpropanoyl)transferase] S-(2-methylbutanoyl)dihydrolipoyllysine (R03174, EC 2.3.1.168). Catalysed by 2-oxoisovalerate dehydrogenase E2 component (dihydrolipoyl transacylase): dbt (120486723).
- Lathosterol <=> 5alpha-Cholest-8-en-3beta-ol (R03353, EC 5.3.3.5). Catalysed by cholestenol Delta-isomerase: ebp.
- Calcidiol <=> Vitamin D3. Calcidiol + [Oxidized NADPH---hemoprotein reductase] + H2O <=> Vitamin D3 + [Reduced NADPH---hemoprotein reductase] + Oxygen (R03611, EC 1.14.14.24). Catalysed by vitamin D 25-hydroxylase: cyp2r1 (120490959).
- 5-Phosphoribosylamine <=> 5'-Phosphoribosylglycinamide. ATP + 5-Phosphoribosylamine + Glycine <=> ADP + Orthophosphate + 5'-Phosphoribosylglycinamide (R04144, EC 6.3.4.13). Catalysed by phosphoribosylamine--glycine ligase / phosphoribosylglycinamide formyltransferase / phosphoribosylformylglycinamidine cyclo-ligase: gart (120460481).
- 5'-Phosphoribosylglycinamide <=> 5'-Phosphoribosyl-N-formylglycinamide. 10-Formyltetrahydrofolate + 5'-Phosphoribosylglycinamide <=> Tetrahydrofolate + 5'-Phosphoribosyl-N-formylglycinamide (R04325, EC 2.1.2.2). Catalysed by phosphoribosylamine--glycine ligase / phosphoribosylglycinamide formyltransferase / phosphoribosylformylglycinamidine cyclo-ligase: gart.
- 5'-Phosphoribosyl-N-formylglycinamide <=> 2-(Formamido)-N1-(5'-phosphoribosyl)acetamidine. ATP + 5'-Phosphoribosyl-N-formylglycinamide + L-Glutamine + H2O <=> ADP + Orthophosphate + 2-(Formamido)-N1-(5'-phosphoribosyl)acetamidine + L-Glutamate (R04463, EC 6.3.5.3). Catalysed by phosphoribosylformylglycinamidine synthase: pfas (120493985).
- 2-(Formamido)-N1-(5'-phosphoribosyl)acetamidine <=> Aminoimidazole ribotide. ATP + 2-(Formamido)-N1-(5'-phosphoribosyl)acetamidine <=> ADP + Orthophosphate + Aminoimidazole ribotide (R04208, EC 6.3.3.1). Catalysed by phosphoribosylamine--glycine ligase / phosphoribosylglycinamide formyltransferase / phosphoribosylformylglycinamidine cyclo-ligase: gart.
- 1-(5-Phospho-D-ribosyl)-5-amino-4-imidazolecarboxylate <=> Aminoimidazole ribotide. 1-(5-Phospho-D-ribosyl)-5-amino-4-imidazolecarboxylate <=> Aminoimidazole ribotide + CO2 (R04209, EC 4.1.1.21). Catalysed by phosphoribosylaminoimidazole carboxylase / phosphoribosylaminoimidazole-succinocarboxamide synthase: paics (120493429).
- 1-(5-Phospho-D-ribosyl)-5-amino-4-imidazolecarboxylate <=> 1-(5'-Phosphoribosyl)-5-amino-4-(N-succinocarboxamide)-imidazole. ATP + 1-(5-Phospho-D-ribosyl)-5-amino-4-imidazolecarboxylate + L-Aspartate <=> ADP + Orthophosphate + 1-(5'-Phosphoribosyl)-5-amino-4-(N-succinocarboxamide)-imidazole (R04591, EC 6.3.2.6). Catalysed by phosphoribosylaminoimidazole carboxylase / phosphoribosylaminoimidazole-succinocarboxamide synthase: paics.
- 1-(5'-Phosphoribosyl)-5-amino-4-(N-succinocarboxamide)-imidazole <=> 1-(5'-Phosphoribosyl)-5-amino-4-imidazolecarboxamide. 1-(5'-Phosphoribosyl)-5-amino-4-(N-succinocarboxamide)-imidazole <=> Fumarate + 1-(5'-Phosphoribosyl)-5-amino-4-imidazolecarboxamide (R04559, EC 4.3.2.2). Catalysed by adenylosuccinate lyase: adsl (120489993).
- 1-(5'-Phosphoribosyl)-5-amino-4-imidazolecarboxamide <=> 1-(5'-Phosphoribosyl)-5-formamido-4-imidazolecarboxamide. 10-Formyltetrahydrofolate + 1-(5'-Phosphoribosyl)-5-amino-4-imidazolecarboxamide <=> Tetrahydrofolate + 1-(5'-Phosphoribosyl)-5-formamido-4-imidazolecarboxamide (R04560, EC 2.1.2.3). Catalysed by phosphoribosylaminoimidazolecarboxamide formyltransferase / IMP cyclohydrolase: atic.
- (2S,3S)-3-Hydroxy-2-methylbutanoyl-CoA <=> 2-Methylacetoacetyl-CoA. (2S,3S)-3-Hydroxy-2-methylbutanoyl-CoA + NAD+ <=> 2-Methylacetoacetyl-CoA + NADH + H+ (R04203, EC 1.1.1.178, 1.1.1.35). Catalysed by 3-hydroxyacyl-CoA dehydrogenase: hadh; enoyl-CoA hydratase / 3-hydroxyacyl-CoA dehydrogenase / 3,2-trans-enoyl-CoA isomerase: ehhadh; 3-hydroxyacyl-CoA dehydrogenase / 3-hydroxy-2-methylbutyryl-CoA dehydrogenase: hsd17b10 (120463755).
- (2S,3S)-3-Hydroxy-2-methylbutanoyl-CoA <=> 2-Methylbut-2-enoyl-CoA. (2S,3S)-3-Hydroxy-2-methylbutanoyl-CoA <=> 2-Methylbut-2-enoyl-CoA + H2O (R04204, EC 4.2.1.17). Catalysed by enoyl-CoA hydratase: echs1; enoyl-CoA hydratase / 3-hydroxyacyl-CoA dehydrogenase / 3,2-trans-enoyl-CoA isomerase: ehhadh; enoyl-CoA hydratase / long-chain 3-hydroxyacyl-CoA dehydrogenase: hadhaa, hadhab.
- Lathosterol <=> 7-Dehydrocholesterol. Lathosterol + 2 Ferrocytochrome b5 + Oxygen + 2 H+ <=> 7-Dehydrocholesterol + 2 Ferricytochrome b5 + 2 H2O (R07215, EC 1.14.19.20). Catalysed by Delta7-sterol 5-desaturase: sc5d.
- 1,7-Dimethylxanthine <=> 5-Acetylamino-6-formylamino-3-methyluracil (R07940, EC 2.3.1.5). Catalysed by arylamine N-acetyltransferase: 120468823, 120473881.
- 1,7-Dimethylxanthine <=> 1,7-Dimethyluric acid. 1,7-Dimethylxanthine + Oxygen + H2O <=> 1,7-Dimethyluric acid + Hydrogen peroxide (R07977, EC 1.17.3.2). Catalysed by xanthine dehydrogenase/oxidase: xdh (120481705).
- alpha-D-Glucose <=> alpha-D-Glucose 6-phosphate. alpha-D-Glucose + ADP <=> alpha-D-Glucose 6-phosphate + AMP (R09085, EC 2.7.1.147). Catalysed by ADP-dependent glucokinase: adpgk, adpgk2.
- Very-long-chain (3R)-3-hydroxyacyl-CoA <=> Very-long-chain 3-oxoacyl-CoA. Very-long-chain (3R)-3-hydroxyacyl-CoA + NADP+ <=> Very-long-chain 3-oxoacyl-CoA + NADPH + H+ (R10826, EC 1.1.1.330). Catalysed by 17beta-estradiol 17-dehydrogenase / very-long-chain 3-oxoacyl-CoA reductase: hsd17b12b (120464879), hsd17b12a (120469251), hsd20b2 (120469553).
- Very-long-chain (3R)-3-hydroxyacyl-CoA <=> Very-long-chain trans-2,3-dehydroacyl-CoA. Very-long-chain (3R)-3-hydroxyacyl-CoA <=> Very-long-chain trans-2,3-dehydroacyl-CoA + H2O (R10827, EC 4.2.1.134). Catalysed by very-long-chain (3R)-3-hydroxyacyl-CoA dehydratase: hacd2 (120461586), hacd4 (120465335), 120465336, hacd1 (120480173), hacd3 (120493841).
- Very-long-chain trans-2,3-dehydroacyl-CoA <=> Very-long-chain acyl-CoA. Very-long-chain acyl-CoA + NADP+ <=> Very-long-chain trans-2,3-dehydroacyl-CoA + NADPH + H+ (R10828, EC 1.3.1.93). Catalysed by very-long-chain enoyl-CoA reductase: tecrl2b (120482037), tecra (120489016).
- UDP-glucose <=> D-Glucose 1-phosphate. UDP-glucose + H2O <=> UMP + D-Glucose 1-phosphate (R00287, EC 3.6.1.9). Catalysed by ectonucleotide pyrophosphatase/phosphodiesterase family member 1/3: 120474014, enpp1 (120493788).
- UDP-glucose <=> D-Glucose 1-phosphate. UTP + D-Glucose 1-phosphate <=> Diphosphate + UDP-glucose (R00289, EC 2.7.7.9). Catalysed by UTP--glucose-1-phosphate uridylyltransferase: ugp2b (120464190), ugp2a (120489775).
- UDP-glucose <=> Amylose. UDP-glucose + Amylose <=> UDP + Amylose (R00292, EC 2.4.1.11). Catalysed by glycogen synthase: gys2 (120477048), gys1 (120489113); glycogenin: gyg2 (120461362), gyg1b (120476429), gyg1a (120482509).
- D-Fructose <=> D-Fructose 6-phosphate. ATP + D-Fructose <=> ADP + D-Fructose 6-phosphate (R00760, EC 2.7.1.1). Catalysed by hexokinase: hk2, hkdc1, hk1.
- Sucrose <=> D-Fructose. Sucrose + H2O <=> D-Fructose + D-Glucose (R00801, EC 3.2.1.20). Catalysed by maltase-glucoamylase: si (120473722), 120475411; lysosomal alpha-glucosidase: gaa2 (120463387), gaa (120489752); neutral alpha-glucosidase C: ganc (120464072).
- (S)-3-Methyl-2-oxopentanoic acid + Enzyme N6-(lipoyl)lysine <=> [Dihydrolipoyllysine-residue (2-methylpropanoyl)transferase] S-(2-methylbutanoyl)dihydrolipoyllysine + CO2 (R04225, EC 1.2.4.4). Catalysed by 2-oxoisovalerate dehydrogenase E1 component subunit alpha: bckdha (120487806); 2-oxoisovalerate dehydrogenase E1 component subunit beta: bckdhb (120462684).
- Episterol + 2 Ferrocytochrome b5 + Oxygen + 2 H+ <=> 5,7,24(28)-Ergostatrienol + 2 Ferricytochrome b5 + 2 H2O (R07505). Catalysed by Delta7-sterol 5-desaturase: sc5d.
- Enzyme N6-(dihydrolipoyl)lysine + NAD+ <=> Enzyme N6-(lipoyl)lysine + NADH + H+ (R07618, EC 1.8.1.4). Catalysed by dihydrolipoyl dehydrogenase: dld.

Other genes on the map
- pdhx (120478373): dihydrolipoamide dehydrogenase-binding protein of pyruvate dehydrogenase complex [K13997]
- bpnt2 (120482834): Golgi-resident PAP phosphatase [K15759; EC 3.1.3.7]

Modules complete in this genome
- C10-C20 isoprenoid biosynthesis, non-plant eukaryotes (M00367)
- C5 isoprenoid biosynthesis, mevalonate pathway (M00095)
- Heme biosynthesis, animals and fungi, glycine => heme (M00868)
